Pyruvate metabolism in Homo sapiens
Subsystem of ecModel_batch (SysBioChalmers/EnzymeConstrained_humanModels), a genome-scale metabolic model of Homo sapiens. It holds 69 reactions and 26 genes.

1. (arm) (arm_HMR_1568)
   acetaldehyde + H2O + NAD+ => pmet_HMR_1568  (cytosol)
   Genes: ALDH3B1 or ALDH1A3

2. (No1) (HMR_1568No1)
   6.132e-06 prot_P43353 [extracellular] + pmet_HMR_1568 [cytosol] => acetate [cytosol] + 2 H+ [cytosol] + NADH [cytosol]
   Genes: ALDH3B1

3. (No2) (HMR_1568No2)
   6.132e-06 prot_P47895 [extracellular] + pmet_HMR_1568 [cytosol] => acetate [cytosol] + 2 H+ [cytosol] + NADH [cytosol]
   Genes: ALDH1A3

4. (arm) (arm_HMR_4087)
   malate + NAD+ => pmet_HMR_4087  (mitochondria)
   Genes: ME2 or ME3

5. (No1) (HMR_4087No1)
   pmet_HMR_4087 [mitochondria] + 5.0505e-06 prot_P23368 [extracellular] => CO2 [mitochondria] + NADH [mitochondria] + pyruvate [mitochondria]
   Genes: ME2

6. (No1) (HMR_4143No1)
   ATP [mitochondria] + HCO3- [mitochondria] + pyruvate [mitochondria] + 0.00099206 prot_P11498 [extracellular] => ADP [mitochondria] + H+ [mitochondria] + OAA [mitochondria] + Pi [mitochondria]
   Genes: PC

7. (No1) (HMR_4103No1)
   GTP [mitochondria] + OAA [mitochondria] + 5.144e-06 prot_Q16822 [extracellular] => CO2 [mitochondria] + GDP [mitochondria] + PEP [mitochondria]
   Genes: PCK2

8. (arm) (arm_HMR_4280)
   H+ + NADH + pyruvate => pmet_HMR_4280  (mitochondria)
   Genes: LDHB or LDHA or UEVLD

9. (No1) (HMR_4280No1)
   1.0046e-06 prot_P07195 [extracellular] + pmet_HMR_4280 [mitochondria] => L-lactate [mitochondria] + NAD+ [mitochondria]
   Genes: LDHB

10. (reversible) (arm) (arm_HMR_4280_REV)
   L-lactate + NAD+ => pmet_HMR_4280_REV  (mitochondria)
   Genes: LDHB or LDHA or UEVLD

11. (reversible) (No1) (HMR_4280_REVNo1)
   4.6296e-06 prot_P07195 [extracellular] + pmet_HMR_4280_REV [mitochondria] => H+ [mitochondria] + NADH [mitochondria] + pyruvate [mitochondria]
   Genes: LDHB

12. (reversible) (No2) (HMR_4280_REVNo2)
   4.6296e-06 prot_P00338 [extracellular] + pmet_HMR_4280_REV [mitochondria] => H+ [mitochondria] + NADH [mitochondria] + pyruvate [mitochondria]
   Genes: LDHA

13. (reversible) (No3) (HMR_4280_REVNo3)
   4.6296e-06 prot_Q8IX04 [extracellular] + pmet_HMR_4280_REV [mitochondria] => H+ [mitochondria] + NADH [mitochondria] + pyruvate [mitochondria]
   Genes: UEVLD

14. (No2) (HMR_4280No2)
   1.0046e-06 prot_P00338 [extracellular] + pmet_HMR_4280 [mitochondria] => L-lactate [mitochondria] + NAD+ [mitochondria]
   Genes: LDHA

15. (No3) (HMR_4280No3)
   1.0046e-06 prot_Q8IX04 [extracellular] + pmet_HMR_4280 [mitochondria] => L-lactate [mitochondria] + NAD+ [mitochondria]
   Genes: UEVLD

16. (No2) (HMR_4087No2)
   pmet_HMR_4087 [mitochondria] + 5.4466e-06 prot_Q16798 [extracellular] => CO2 [mitochondria] + NADH [mitochondria] + pyruvate [mitochondria]
   Genes: ME3

17. (No1) (HMR_4089No1)
   malate [cytosol] + NADP+ [cytosol] + 2.0455e-06 prot_P48163 [extracellular] => CO2 [cytosol] + NADPH [cytosol] + pyruvate [cytosol]
   Genes: ME1

18. (arm) (arm_HMR_4091)
   malate + NADP+ => pmet_HMR_4091  (mitochondria)
   Genes: ME2 or ME3

19. (No1) (HMR_4091No1)
   5.0505e-06 prot_P23368 [extracellular] + pmet_HMR_4091 [mitochondria] => CO2 [mitochondria] + NADPH [mitochondria] + pyruvate [mitochondria]
   Genes: ME2

20. (No2) (HMR_4091No2)
   2.0455e-06 prot_Q16798 [extracellular] + pmet_HMR_4091 [mitochondria] => CO2 [mitochondria] + NADPH [mitochondria] + pyruvate [mitochondria]
   Genes: ME3

21. (No1) (HMR_4193No1)
   CDP [cytosol] + H+ [cytosol] + PEP [cytosol] + 2.3501e-07 prot_P14618 [extracellular] => CTP [cytosol] + pyruvate [cytosol]
   Genes: PKM

22. (arm) (arm_HMR_8506)
   H2O + lactaldehyde + NAD+ => pmet_HMR_8506  (mitochondria)
   Genes: ALDH3A2 or ALDH1B1 or ALDH9A1

23. (No1) (HMR_8506No1)
   7.9365e-05 prot_P51648 [extracellular] + pmet_HMR_8506 [mitochondria] => 2 H+ [mitochondria] + L-lactate [mitochondria] + NADH [mitochondria]
   Genes: ALDH3A2

24. (No2) (HMR_8506No2)
   7.9365e-05 prot_P30837 [extracellular] + pmet_HMR_8506 [mitochondria] => 2 H+ [mitochondria] + L-lactate [mitochondria] + NADH [mitochondria]
   Genes: ALDH1B1

25. (No3) (HMR_8506No3)
   7.9365e-05 prot_P49189 [extracellular] + pmet_HMR_8506 [mitochondria] => 2 H+ [mitochondria] + L-lactate [mitochondria] + NADH [mitochondria]
   Genes: ALDH9A1

26. (arm) (arm_HMR_8511)
   (R)-S-lactoylglutathione + H2O => pmet_HMR_8511  (mitochondria)
   Genes: HAGH or HAGHL

27. (No1) (HMR_8511No1)
   1.5964e-07 prot_Q16775 [extracellular] + pmet_HMR_8511 [mitochondria] => D-lactate [mitochondria] + GSH [mitochondria] + H+ [mitochondria]
   Genes: HAGH

28. (No2) (HMR_8511No2)
   1.5964e-07 prot_Q6PII5 [extracellular] + pmet_HMR_8511 [mitochondria] => D-lactate [mitochondria] + GSH [mitochondria] + H+ [mitochondria]
   Genes: HAGHL

29. (No1) (HMR_8516No1)
   DHAP [cytosol] + 4.085e-05 prot_Q13825 [extracellular] => methylglyoxal [cytosol] + Pi [cytosol]
   Genes: AUH

30. (arm) (arm_HMR_3853)
   GSH + methylglyoxal => pmet_HMR_3853  (cytosol)
   Genes: GLO1 or GLOD4

31. (No1) (HMR_3853No1)
   pmet_HMR_3853 [cytosol] + 2.4582e-07 prot_Q04760 [extracellular] => (R)-S-lactoylglutathione [cytosol]
   Genes: GLO1

32. (arm) (arm_HMR_3857)
   (R)-S-lactoylglutathione + H2O => pmet_HMR_3857  (cytosol)
   Genes: HAGH or HAGHL

33. (No1) (HMR_3857No1)
   pmet_HMR_3857 [cytosol] + 1.5964e-07 prot_Q16775 [extracellular] => D-lactate [cytosol] + GSH [cytosol] + H+ [cytosol]
   Genes: HAGH

34. (R)-Lactate:Ferricytochrome-C 2-Oxidoreductase (HMR_3859), EC 1.1.2.4
   D-lactate [cytosol] + 2 ferricytochrome C [mitochondria] => 2 ferrocytochrome C [mitochondria] + 2 H+ [cytosol] + pyruvate [cytosol]
   Genes: CYB5D1

35. (reversible) (No1) (HMR_8502_REVNo1)
   D-lactaldehyde [cytosol] + GSH [cytosol] + NAD+ [cytosol] + 1.5288e-07 prot_P11766 [extracellular] => (R)-S-lactoylglutathione [cytosol] + H+ [cytosol] + NADH [cytosol]
   Genes: ADH5

36. (No1) (HMR_8502No1)
   (R)-S-lactoylglutathione [cytosol] + H+ [cytosol] + NADH [cytosol] + 5.4466e-07 prot_P11766 [extracellular] => D-lactaldehyde [cytosol] + GSH [cytosol] + NAD+ [cytosol]
   Genes: ADH5

37. (arm) (arm_HMR_8504)
   D-lactaldehyde + H2O + NAD+ => pmet_HMR_8504  (cytosol)
   Genes: ALDH3A2 or ALDH1B1 or ALDH9A1

38. (No1) (HMR_8504No1)
   7.9365e-05 prot_P51648 [extracellular] + pmet_HMR_8504 [cytosol] => D-lactate [cytosol] + 2 H+ [cytosol] + NADH [cytosol]
   Genes: ALDH3A2

39. (No2) (HMR_8504No2)
   7.9365e-05 prot_P30837 [extracellular] + pmet_HMR_8504 [cytosol] => D-lactate [cytosol] + 2 H+ [cytosol] + NADH [cytosol]
   Genes: ALDH1B1

40. (No3) (HMR_8504No3)
   7.9365e-05 prot_P49189 [extracellular] + pmet_HMR_8504 [cytosol] => D-lactate [cytosol] + 2 H+ [cytosol] + NADH [cytosol]
   Genes: ALDH9A1

41. (arm) (arm_HMR_8509)
   D-lactaldehyde + H+ + NADPH => pmet_HMR_8509  (cytosol)
   Genes: AKR7A2 or AKR1B1 or AKR1A1

42. (No1) (HMR_8509No1)
   1.5518e-06 prot_O43488 [extracellular] + pmet_HMR_8509 [cytosol] => NADP+ [cytosol] + propane-1,2-diol [cytosol]
   Genes: AKR7A2

43. (arm) (arm_HMR_8507)
   NAD+ + propane-1,2-diol => pmet_HMR_8507  (cytosol)
   Genes: PTGR3 or ADH5

44. (No1) (HMR_8507No1)
   0.00057249 prot_Q8N4Q0 [extracellular] + pmet_HMR_8507 [cytosol] => D-lactaldehyde [cytosol] + H+ [cytosol] + NADH [cytosol]
   Genes: PTGR3

45. (No2) (HMR_8507No2)
   1.5288e-07 prot_P11766 [extracellular] + pmet_HMR_8507 [cytosol] => D-lactaldehyde [cytosol] + H+ [cytosol] + NADH [cytosol]
   Genes: ADH5

46. (arm) (arm_HMR_8508)
   NAD+ + propane-1,2-diol => pmet_HMR_8508  (cytosol)
   Genes: PTGR3 or ADH5

47. (No1) (HMR_8508No1)
   0.00057249 prot_Q8N4Q0 [extracellular] + pmet_HMR_8508 [cytosol] => H+ [cytosol] + lactaldehyde [cytosol] + NADH [cytosol]
   Genes: PTGR3

48. (No1) (HMR_3855No1)
   H+ [cytosol] + lactaldehyde [cytosol] + NADPH [cytosol] + 1.9425e-06 prot_P15121 [extracellular] => NADP+ [cytosol] + propane-1,2-diol [cytosol]
   Genes: AKR1B1

49. (arm) (arm_HMR_8503)
   H2O + lactaldehyde + NAD+ => pmet_HMR_8503  (cytosol)
   Genes: ALDH3B1 or ALDH3A2 or ALDH9A1 or ALDH1A3

50. (No1) (HMR_8503No1)
   6.132e-06 prot_P43353 [extracellular] + pmet_HMR_8503 [cytosol] => 2 H+ [cytosol] + L-lactate [cytosol] + NADH [cytosol]
   Genes: ALDH3B1

51. HMR_8514, EC 1.1.2.4
   2 ferricytochrome C [mitochondria] + L-lactate [cytosol] => 2 ferrocytochrome C [mitochondria] + 2 H+ [cytosol] + pyruvate [cytosol]
   Genes: CYB5D1

52. (No2) (HMR_8503No2)
   7.9365e-05 prot_P51648 [extracellular] + pmet_HMR_8503 [cytosol] => 2 H+ [cytosol] + L-lactate [cytosol] + NADH [cytosol]
   Genes: ALDH3A2

53. (No3) (HMR_8503No3)
   7.9365e-05 prot_P49189 [extracellular] + pmet_HMR_8503 [cytosol] => 2 H+ [cytosol] + L-lactate [cytosol] + NADH [cytosol]
   Genes: ALDH9A1

54. (No4) (HMR_8503No4)
   6.132e-06 prot_P47895 [extracellular] + pmet_HMR_8503 [cytosol] => 2 H+ [cytosol] + L-lactate [cytosol] + NADH [cytosol]
   Genes: ALDH1A3

55. (No2) (HMR_8508No2)
   1.5288e-07 prot_P11766 [extracellular] + pmet_HMR_8508 [cytosol] => H+ [cytosol] + lactaldehyde [cytosol] + NADH [cytosol]
   Genes: ADH5

56. (No2) (HMR_8509No2)
   1.9425e-06 prot_P15121 [extracellular] + pmet_HMR_8509 [cytosol] => NADP+ [cytosol] + propane-1,2-diol [cytosol]
   Genes: AKR1B1

57. (No3) (HMR_8509No3)
   2.0276e-05 prot_P14550 [extracellular] + pmet_HMR_8509 [cytosol] => NADP+ [cytosol] + propane-1,2-diol [cytosol]
   Genes: AKR1A1

58. (No2) (HMR_3857No2)
   pmet_HMR_3857 [cytosol] + 1.5964e-07 prot_Q6PII5 [extracellular] => D-lactate [cytosol] + GSH [cytosol] + H+ [cytosol]
   Genes: HAGHL

59. (No2) (HMR_3853No2)
   pmet_HMR_3853 [cytosol] + 2.4582e-07 prot_Q9HC38 [extracellular] => (R)-S-lactoylglutathione [cytosol]
   Genes: GLOD4

60. (No1) (HMR_3854No1)
   H+ [cytosol] + methylglyoxal [cytosol] + NADH [cytosol] + 0.00064599 prot_P15121 [extracellular] => lactaldehyde [cytosol] + NAD+ [cytosol]
   Genes: AKR1B1

61. (arm) (arm_HMR_8497)
   H+ + methylglyoxal + NADPH => pmet_HMR_8497  (cytosol)
   Genes: AKR7A2 or AKR1B1 or AKR1A1

62. (No1) (HMR_8497No1)
   1.5518e-06 prot_O43488 [extracellular] + pmet_HMR_8497 [cytosol] => hydroxyacetone [cytosol] + NADP+ [cytosol]
   Genes: AKR7A2

63. (arm) (arm_HMR_8500)
   H+ + hydroxyacetone + NADPH => pmet_HMR_8500  (cytosol)
   Genes: AKR7A2 or AKR1B1 or AKR1A1

64. (No1) (HMR_8500No1)
   1.5518e-06 prot_O43488 [extracellular] + pmet_HMR_8500 [cytosol] => NADP+ [cytosol] + propane-1,2-diol [cytosol]
   Genes: AKR7A2

65. (No2) (HMR_8500No2)
   1.9425e-06 prot_P15121 [extracellular] + pmet_HMR_8500 [cytosol] => NADP+ [cytosol] + propane-1,2-diol [cytosol]
   Genes: AKR1B1

66. (No3) (HMR_8500No3)
   4.2735e-05 prot_P14550 [extracellular] + pmet_HMR_8500 [cytosol] => NADP+ [cytosol] + propane-1,2-diol [cytosol]
   Genes: AKR1A1

67. (No2) (HMR_8497No2)
   0.00064599 prot_P15121 [extracellular] + pmet_HMR_8497 [cytosol] => hydroxyacetone [cytosol] + NADP+ [cytosol]
   Genes: AKR1B1

68. (No3) (HMR_8497No3)
   4.2735e-05 prot_P14550 [extracellular] + pmet_HMR_8497 [cytosol] => hydroxyacetone [cytosol] + NADP+ [cytosol]
   Genes: AKR1A1

69. (No1) (HMR_8501No1)
   H+ [cytosol] + methylglyoxal [cytosol] + NADPH [cytosol] + 3.3029e-06 prot_Q9UBQ7 [extracellular] => D-lactaldehyde [cytosol] + NADP+ [cytosol]
   Genes: GRHPR

Genes: CYB5D1, ALDH3B1, ALDH1A3, GLO1, GLOD4, AKR1B1, HAGH, HAGHL, ME2, ME3, ME1, PCK2, PC, PKM, AKR7A2, AKR1A1, GRHPR, ADH5, ALDH3A2, ALDH9A1, ALDH1B1, PTGR3, AUH, LDHB, LDHA, UEVLD